One subsystem of modelseed (mishakula-group/BioEMMA_article), a genome-scale metabolic model of an organism or community that the file does not name: 11 reactions and 8 genes.
The model file names no subsystems; reactions are grouped by the subsystem or pathway that their identifiers have in BiGG, VMH, KEGG or MetaCyc, so a group may be only a fragment of its pathway.

1. D-ribulose 5-phosphate formate-lyase (L-3,4-dihydroxybutan-2-one 4-phosphate-forming), EC 4.1.99.12
   D-Ribulose5-phosphate => Formate + H+ + 3-4-dihydroxy-2-butanone4-phosphate  (cytosol)
   Genes: BJKHBEAE_03533

2. 5-amino-6-(D-ribitylamino)uracil butanedionetransferase, EC 2.5.1.78
   4--1-D-Ribitylamino-5-aminouracil + 3-4-dihydroxy-2-butanone4-phosphate => 2 H2O + Phosphate + H+ + 6-7-Dimethyl-8--1-D-ribityllumazine  (cytosol)
   Genes: BJKHBEAE_02481

3. 6,7-Dimethyl-8-(1-D-ribityl)lumazine:6,7-dimethyl-8-(1-D-ribityl)lumazine 2,3-butanediyltransferase, EC 2.5.1.9
   H+ + 2 6-7-Dimethyl-8--1-D-ribityllumazine => Riboflavin + 4--1-D-Ribitylamino-5-aminouracil  (cytosol)
   Genes: BJKHBEAE_00327

4. ATP:riboflavin 5'-phosphotransferase, EC 2.7.1.26
   ATP + Riboflavin => ADP + FMN + H+  (cytosol)
   Genes: BJKHBEAE_01519

5. ATP:FMN adenylyltransferase, EC 2.7.7.2
   ATP + FMN => PPi + FAD  (cytosol)
   Genes: BJKHBEAE_01519

6. GTP 7,8-8,9-dihydrolase (diphosphate-forming), EC 3.5.4.25
   3 H2O + GTP => PPi + Formate + 3 H+ + 2,5-Diamino-6-(5'-phosphoribosylamino)-4-pyrimidineone  (cytosol)
   Genes: BJKHBEAE_02923

7. 2,5-Diamino-6-hydroxy-4-(5-phosphoribosylamino)-pyrimidine 2-aminohydrolase, EC 3.5.4.26
   H2O + H+ + 2,5-Diamino-6-(5'-phosphoribosylamino)-4-pyrimidineone => NH3 + 5-Amino-6--5-phosphoribosylaminouracil  (cytosol)
   Genes: BJKHBEAE_02480

8. 5-amino-6-(5-phosphoribitylamino)uracil:NADP+ 1'-oxidoreductase, EC 1.1.1.193
   NADP + 5-Amino-6--5-phosphoribitylaminouracil <=> NADPH + H+ + 5-Amino-6--5-phosphoribosylaminouracil  (cytosol)
   Genes: BJKHBEAE_02480

9. 2,5-diamino-6-(5-phospho-D-ribitylamino)pyrimidin-4(3H)-one:NAD+ 1'-oxidoreductase, EC 1.1.1.302
   NADH + H+ + 2,5-Diamino-6-(5'-phosphoribosylamino)-4-pyrimidineone => NAD + 2,5-diamino-6-ribitylamino-4(3H)-pyrimidinone 5'-phosphate  (cytosol)

10. 2,5-diamino-6-ribitylamino-4(3H)-pyrimidinone 5'-phosphate deaminase, EC 3.5.4.-
   H2O + H+ + 2,5-diamino-6-ribitylamino-4(3H)-pyrimidinone 5'-phosphate => NH3 + 5-Amino-6--5-phosphoribitylaminouracil  (cytosol)
   Genes: BJKHBEAE_02480

11. pyrimidine phosphatase, EC 3.1.3.-, 3.1.3.104
   H2O + 5-Amino-6--5-phosphoribitylaminouracil => Phosphate + 4--1-D-Ribitylamino-5-aminouracil  (cytosol)
   Genes: BJKHBEAE_03088 or BJKHBEAE_00559

Genes: BJKHBEAE_03533, BJKHBEAE_02923, BJKHBEAE_03088, BJKHBEAE_00559, BJKHBEAE_01519, BJKHBEAE_02481, BJKHBEAE_00327, BJKHBEAE_02480

Subsystem: Riboflavin metabolism